Transport, extracellular in an organism or community that the file does not name
Subsystem of S_typhimurium_LT2 (behzadk/ParaGEM), a genome-scale metabolic model of an organism or community that the file does not name. It holds 74 reactions and 60 genes.
The model file names no subsystems; reactions are grouped by the subsystem or pathway that their identifiers have in BiGG, VMH, KEGG or MetaCyc, so a group may be only a fragment of its pathway.

1. 4 aminobutyrate reversible transport in via proton symport
   4-Aminobutanoate [extracellular space] + H+ [extracellular space] <-> 4-Aminobutanoate [cytosol] + H+ [cytosol]
   Genes: AAL21678_1

2. Acetaldehyde reversible transport
   Acetaldehyde [extracellular space] <-> Acetaldehyde [cytosol]
   Genes: none (spontaneous)

3. N-acetyl-D-mannosamine transport via PTS
   Phosphoenolpyruvate [cytosol] + N-Acetyl-D-mannosamine [extracellular space] -> N-Acetyl-D-mannosamine 6-phosphate [cytosol] + Pyruvate [cytosol]
   Genes: AAL20745_1 and AAL20746_1 and AAL20747_1 and AAL21325_1 and AAL21326_1

4. Pyruvate transport in via proton symport
   H+ [extracellular space] + Pyruvate [extracellular space] <-> H+ [cytosol] + Pyruvate [cytosol]
   Genes: AAL19310_1

5. N-acetylneuraminate proton symport
   N-Acetylneuraminate [extracellular space] + H+ [extracellular space] -> N-Acetylneuraminate [cytosol] + H+ [cytosol]
   Genes: AAL22207_1

6. Adenine transport in via proton symport
   Adenine [extracellular space] + H+ [extracellular space] -> Adenine [cytosol] + H+ [cytosol]
   Genes: AAL22606_1

7. L alanine reversible transport via proton symport
   L-Alanine [extracellular space] + H+ [extracellular space] <-> L-Alanine [cytosol] + H+ [cytosol]
   Genes: AAL18970_1 or AAL19937_1 or AAL23218_1

8. Alanine-Sodium symporter
   L-Alanine [extracellular space] + Sodium [extracellular space] -> L-Alanine [cytosol] + Sodium [cytosol]
   Genes: AAL19937_1

9. L arganine reversible transport via proton symport
   L-Arginine [extracellular space] + H+ [extracellular space] -> L-Arginine [cytosol] + H+ [cytosol]
   Genes: AAL21258_1

10. ARGtiDF
   L-Arginine [extracellular space] <-> L-Arginine [cytosol]
   Genes: AAL22000_1

11. Aspartate transport via proton symport (2 H)
   L-Aspartate [extracellular space] + 2 H+ [extracellular space] -> L-Aspartate [cytosol] + 2 H+ [cytosol]
   Genes: AAL22474_1

12. L-asparate transport via proton symport (3 H)
   L-Aspartate [extracellular space] + 3 H+ [extracellular space] -> L-Aspartate [cytosol] + 3 H+ [cytosol]
   Genes: AAL23125_1 or AAL23148_1

13. Lysine/Cadaverine antiporter
   1,5-Diaminopentane [cytosol] + H+ [extracellular space] + L-Lysine [extracellular space] -> H+ [cytosol] + L-Lysine [cytosol] + 1,5-Diaminopentane [extracellular space]
   Genes: AAL21452_1

14. LYStiDF
   L-Lysine [extracellular space] <-> L-Lysine [cytosol]
   Genes: AAL22000_1

15. Choline transport via proton symport
   Choline [extracellular space] + H+ [extracellular space] <-> Choline [cytosol] + H+ [cytosol]

16. Citrate transport via sodium symport
   Citrate [extracellular space] + Sodium [extracellular space] -> Citrate [cytosol] + Sodium [cytosol]
   Genes: AAL19021_1

17. CO2 transporter via diffusion
   CO2 [extracellular space] <-> CO2 [cytosol]
   Genes: none (spontaneous)

18. Carnitine/butyrobetaine antiporter
   Gamma-butyrobetaine [cytosol] + L-Carnitine [extracellular space] -> L-Carnitine [cytosol] + Gamma-butyrobetaine [extracellular space]
   Genes: AAL19038_1

19. Deoxyadenosine transport in via proton symport
   Deoxyadenosine [extracellular space] + H+ [extracellular space] -> Deoxyadenosine [cytosol] + H+ [cytosol]
   Genes: AAL21309_1 or AAL21988_1

20. Deoxycytidine transport in via proton symport
   Deoxycytidine [extracellular space] + H+ [extracellular space] -> Deoxycytidine [cytosol] + H+ [cytosol]
   Genes: AAL21309_1 or AAL21988_1

21. Deoxyguanosine transport in via proton symport
   Deoxyguanosine [extracellular space] + H+ [extracellular space] -> Deoxyguanosine [cytosol] + H+ [cytosol]
   Genes: AAL21988_1

22. Deoxyinosine transport in via proton symport
   Deoxyinosine [extracellular space] + H+ [extracellular space] -> Deoxyinosine [cytosol] + H+ [cytosol]
   Genes: AAL21988_1

23. D lactate transport via proton symport
   H+ [extracellular space] + D-Lactate [extracellular space] <-> H+ [cytosol] + D-Lactate [cytosol]
   Genes: AAL22551_1

24. Deoxyuridine transport in via proton symport
   Deoxyuridine [extracellular space] + H+ [extracellular space] -> Deoxyuridine [cytosol] + H+ [cytosol]
   Genes: AAL21309_1 or AAL21988_1

25. Formate transport via diffusion
   Formate [extracellular space] <-> Formate [cytosol]
   Genes: AAL19908_1

26. Fructose transport via PEP:Pyr PTS (f6p generating)
   Phosphoenolpyruvate [cytosol] + D-Fructose [extracellular space] -> D-Fructose 6-phosphate [cytosol] + Pyruvate [cytosol]
   Genes: AAL20745_1 and AAL20746_1 and AAL20747_1 and AAL21325_1 and AAL21326_1

27. Fumarate transport via proton symport (2 H)
   Fumarate [extracellular space] + 2 H+ [extracellular space] -> Fumarate [cytosol] + 2 H+ [cytosol]
   Genes: AAL22474_1

28. Fumarate transport via proton symport (3 H)
   Fumarate [extracellular space] + 3 H+ [extracellular space] -> Fumarate [cytosol] + 3 H+ [cytosol]
   Genes: AAL19578_1 or AAL23125_1 or AAL23148_1

29. D-glucose transport in via proton symport
   D-Glucose [extracellular space] + H+ [extracellular space] -> D-Glucose [cytosol] + H+ [cytosol]
   Genes: AAL21966_1

30. Glyceraldehyde facilitated diffusion
   D-Glyceraldehyde [extracellular space] <-> D-Glyceraldehyde [cytosol]
   Genes: AAL22927_1

31. Glycolate transport via proton symport, reversible
   Glycolate [extracellular space] + H+ [extracellular space] <-> Glycolate [cytosol] + H+ [cytosol]
   Genes: AAL22551_1

32. Glycerol transport via channel
   Glycerol [cytosol] <-> Glycerol [extracellular space]
   Genes: AAL22927_1

33. Glycine reversible transport via proton symport
   Glycine [extracellular space] + H+ [extracellular space] <-> Glycine [cytosol] + H+ [cytosol]
   Genes: AAL18970_1 or AAL19937_1 or AAL23218_1

34. Guanosine transport in via proton symport
   Guanosine [extracellular space] + H+ [extracellular space] -> Guanosine [cytosol] + H+ [cytosol]
   Genes: AAL21988_1

35. Guanine reversible transport via proton symport
   Guanine [extracellular space] + H+ [extracellular space] -> Guanine [cytosol] + H+ [cytosol]
   Genes: AAL22606_1

36. H2O transport via diffusion
   H2O [extracellular space] <-> H2O [cytosol]
   Genes: none (spontaneous)

37. H2St
   Hydrogen sulfide [extracellular space] <-> Hydrogen sulfide [cytosol]
   Genes: none (spontaneous)

38. L-idonate transport via proton symport, reversible, EC 3.6.3
   H+ [extracellular space] + L-Idonate [extracellular space] <-> H+ [cytosol] + L-Idonate [cytosol]
   Genes: AAL23301_1

39. Indole transport via proton symport, reversible
   H+ [extracellular space] + Indole [extracellular space] <-> H+ [cytosol] + Indole [cytosol]
   Genes: AAL22151_1

40. Potassium reversible transport  via proton symport
   H+ [extracellular space] + Potassium [extracellular space] -> H+ [cytosol] + Potassium [cytosol]
   Genes: AAL22830_1

41. Lactose transport via proton symport
   H+ [extracellular space] + Lactose [extracellular space] <-> H+ [cytosol] + Lactose [cytosol]

42. L lactate reversible transport via proton symport
   H+ [extracellular space] + L-Lactate [extracellular space] <-> H+ [cytosol] + L-Lactate [cytosol]
   Genes: AAL19310_1 or AAL22551_1

43. L lysine reversible transport via proton symport
   H+ [extracellular space] + L-Lysine [extracellular space] -> H+ [cytosol] + L-Lysine [cytosol]
   Genes: AAL21104_1 or AAL21258_1

44. Malate transport via proton symport (2 H)
   2 H+ [extracellular space] + L-Malate [extracellular space] -> 2 H+ [cytosol] + L-Malate [cytosol]
   Genes: AAL22474_1

45. Alpha ketoglutaratemalate transporter
   2-Oxoglutarate [cytosol] + L-Malate [extracellular space] <-> L-Malate [cytosol] + 2-Oxoglutarate [extracellular space]
   Genes: AAL22040_1

46. 2 oxoglutarate reversible transport via symport
   2-Oxoglutarate [extracellular space] + H+ [extracellular space] <-> 2-Oxoglutarate [cytosol] + H+ [cytosol]
   Genes: AAL21548_1 or AAL22040_1 or AAL23254_1

47. Malate transport via proton symport (3 H)
   3 H+ [extracellular space] + L-Malate [extracellular space] -> 3 H+ [cytosol] + L-Malate [cytosol]
   Genes: AAL23125_1 or AAL23148_1

48. Maltopentaose transport via ABC system
   ATP [cytosol] + H2O [cytosol] + Maltopentaose [extracellular space] -> ADP [cytosol] + H+ [cytosol] + Maltopentaose [cytosol] + Phosphate [cytosol]
   Genes: AAL23051_1 and AAL23052_1 and AAL23053_1 and AAL23054_1 and AAL23055_1

49. Maltotetraose transport via ABC system, EC 3.6.3
   ATP [cytosol] + H2O [cytosol] + Maltotetraose [extracellular space] -> ADP [cytosol] + H+ [cytosol] + Maltotetraose [cytosol] + Phosphate [cytosol]
   Genes: AAL23051_1 and AAL23052_1 and AAL23053_1 and AAL23054_1 and AAL23055_1

50. Mannose-6-phosphate transport via phosphate antiport
   2 Phosphate [cytosol] + D-Mannose 6-phosphate [extracellular space] -> D-Mannose 6-phosphate [cytosol] + 2 Phosphate [extracellular space]
   Genes: AAL22645_1

51. Melibiose transport in via symport
   H+ [extracellular space] + Melibiose [extracellular space] -> H+ [cytosol] + Melibiose [cytosol]
   Genes: AAL23123_1

52. Sodium proton antiporter  HNA is 11
   Sodium [cytosol] + H+ [extracellular space] -> H+ [cytosol] + Sodium [extracellular space]
   Genes: AAL20474_1 or AAL20686_1 or AAL20716_1 or AAL23093_1

53. Sodium proton antiporter (H:NA is 1.5)
   2 Sodium [cytosol] + 3 H+ [extracellular space] -> 3 H+ [cytosol] + 2 Sodium [extracellular space]
   Genes: AAL20721_1

54. Ammonia reversible transport
   Ammonium [extracellular space] <-> Ammonium [cytosol]
   Genes: AAL19418_1 (can also be spontaneous)

55. NMN permease
   NMN [extracellular space] -> NMN [cytosol]
   Genes: AAL19696_1

56. O2 transport  diffusion
   O2 [extracellular space] <-> O2 [cytosol]
   Genes: none (spontaneous)

57. Phosphate reversible transport via symport
   H+ [extracellular space] + Phosphate [extracellular space] <-> H+ [cytosol] + Phosphate [cytosol]
   Genes: AAL22449_1

58. Pantothenate sodium symporter
   Sodium [extracellular space] + (R)-Pantothenate [extracellular space] <-> Sodium [cytosol] + (R)-Pantothenate [cytosol]
   Genes: AAL22251_1

59. L proline reversible transport via proton symport
   H+ [extracellular space] + L-Proline [extracellular space] <-> H+ [cytosol] + L-Proline [cytosol]
   Genes: AAL19354_1 or AAL20059_1 or AAL23114_1

60. Na+/Proline-L symporter
   Sodium [extracellular space] + L-Proline [extracellular space] -> Sodium [cytosol] + L-Proline [cytosol]
   Genes: AAL20056_1

61. Putrescine transport in via proton symport, reversible
   H+ [extracellular space] + Putrescine [extracellular space] -> H+ [cytosol] + Putrescine [cytosol]
   Genes: AAL19644_1

62. Putrescine/ornithine antiporter
   Ornithine [cytosol] + Putrescine [extracellular space] <-> Putrescine [cytosol] + Ornithine [extracellular space]
   Genes: AAL19644_1

63. Ornithine transport via diffusion
   Ornithine [extracellular space] <-> Ornithine [cytosol]
   Genes: AAL22000_1

64. L-serine via sodium symport
   Sodium [extracellular space] + L-Serine [extracellular space] -> Sodium [cytosol] + L-Serine [cytosol]
   Genes: AAL22098_1

65. SO4t4 2
   2 Sodium [extracellular space] + Sulfate [extracellular space] -> 2 Sodium [cytosol] + Sulfate [cytosol]
   Genes: AAL21234_1

66. Spermidine transport out via proton antiport
   Spermidine [cytosol] + H+ [extracellular space] -> H+ [cytosol] + Spermidine [extracellular space]
   Genes: AAL20464_1

67. L-threonine  via sodium symport
   Sodium [extracellular space] + L-Threonine [extracellular space] -> Sodium [cytosol] + L-Threonine [cytosol]
   Genes: AAL22098_1

68. Urea transport via facilitate diffusion
   Urea [extracellular space] <-> Urea [cytosol]
   Genes: AAL22927_1

69. Uridine transport in via proton symport
   H+ [extracellular space] + Uridine [extracellular space] -> H+ [cytosol] + Uridine [cytosol]
   Genes: AAL21309_1 or AAL21315_1 or AAL21988_1

70. Xanthosine transport in via proton symport
   H+ [extracellular space] + Xanthosine [extracellular space] <-> H+ [cytosol] + Xanthosine [cytosol]
   Genes: AAL21315_1

71. Citrate transport via succinate antiport
   Succinate [cytosol] + Citrate [extracellular space] -> Citrate [cytosol] + Succinate [extracellular space]
   Genes: AAL19569_1

72. Succinate transport via proton symport (2 H)
   2 H+ [extracellular space] + Succinate [extracellular space] -> 2 H+ [cytosol] + Succinate [cytosol]
   Genes: AAL22474_1

73. Succinate transport via proton symport
   H+ [extracellular space] + Succinate [extracellular space] <-> H+ [cytosol] + Succinate [cytosol]
   Genes: AAL22040_1

74. Succintate transport via proton symport (3 H)
   3 H+ [extracellular space] + Succinate [extracellular space] -> 3 H+ [cytosol] + Succinate [cytosol]
   Genes: AAL23125_1 or AAL23148_1